Enterobacter-Hormaechei (paromita98/RECONSTRUCTION-OF-GENOME-SCALE-METABOLIC-MODEL): thiamine diphosphate biosynthesis II (Bacillus)
Organism: Enterobacter hormaechei
3 reactions and 1 gene.

1. 2-methyl-4-amino-5-hydroxymethylpyrimidine-diphosphate:4-methyl-5-(2-phosphoethyl)-thiazole 2-methyl-4-aminopyridine-5-methenyltransferase (rxn02305_c0), EC 2.5.1.3
   4-Methyl-5--2-phosphoethyl-thiazole + 4-Amino-2-methyl-5-diphosphomethylpyrimidine -> PPi + Thiamine phosphate  (cytosol)
   Genes: NZ_CP035385_1_264499_263867
   KEGG R03223; MetaNetX MNXR104908

2. ATP:thiamin-phosphate phosphotransferase (rxn00438_c0), EC 2.7.4.16
   H+ + ATP + Thiamine phosphate -> TPP + ADP  (cytosol)
   KEGG R00617; MetaNetX MNXR104907

3. thiamine-phosphate diphosphorylase (rxn23042_c0), EC 2.5.1.3
   H+ + 4-Amino-2-methyl-5-diphosphomethylpyrimidine + 2-(2-Carboxy-4-methylthiazol-5-yl)ethyl phosphate -> PPi + CO2 + Thiamine phosphate  (cytosol)
   Genes: NZ_CP035385_1_264499_263867